EMBL GEMs Bifidobacterium asteroides PRL2011: Transport, extracellular
Organism: Bifidobacterium asteroides PRL2011
32 reactions and 16 genes.
The model file names no subsystems; reactions are grouped by the subsystem or pathway that their identifiers have in BiGG, VMH, KEGG or MetaCyc, so a group may be only a fragment of its pathway.

1. Acetaldehyde reversible transport (ACALDt)
   Acetaldehyde [extracellular space] <=> Acetaldehyde [cytosol]
   Genes: none (spontaneous)

2. Acetate reversible transport via proton symport (ACt2r)
   Acetate [extracellular space] + H+ [extracellular space] <=> Acetate [cytosol] + H+ [cytosol]

3. L alanine reversible transport via proton symport (ALAt2r)
   L-Alanine [extracellular space] + H+ [extracellular space] <=> L-Alanine [cytosol] + H+ [cytosol]
   Genes: WP_015022630.1

4. D arabinose reversible transport (ARAB_Dt)
   D Arabinose [extracellular space] <=> D Arabinose [cytosol]

5. L arganine reversible transport via proton symport (ARGt2r)
   L-Arginine [extracellular space] + H+ [extracellular space] => L-Arginine [cytosol] + H+ [cytosol]
   Genes: WP_015022368.1

6. CO2 transporter via diffusion (CO2t)
   CO2 [extracellular space] <=> CO2 [cytosol]
   Genes: none (spontaneous)

7. Deoxyadenosine transport in via proton symport (DADNt2)
   Deoxyadenosine [extracellular space] + H+ [extracellular space] => Deoxyadenosine [cytosol] + H+ [cytosol]
   Genes: WP_015021724.1

8. M-diaminopimelic acid ABC transport (DAPabc)
   ATP [cytosol] + H2O [cytosol] + Meso-2,6-Diaminoheptanedioate [extracellular space] => Meso-2,6-Diaminoheptanedioate [cytosol] + ADP [cytosol] + H+ [cytosol] + Phosphate [cytosol]

9. Deoxyribose transport via ABC system (DRIBabc)
   ATP [cytosol] + H2O [cytosol] + Deoxyribose [extracellular space] => ADP [cytosol] + H+ [cytosol] + Phosphate [cytosol] + Deoxyribose [cytosol]

10. Glyceraldehyde facilitated diffusion (GLYALDt)
   D-Glyceraldehyde [extracellular space] <=> D-Glyceraldehyde [cytosol]

11. Glycerol transport via channel (GLYCt)
   Glycerol [cytosol] <=> Glycerol [extracellular space]
   Genes: WP_015022527.1

12. Glycine reversible transport via proton symport (GLYt2r)
   Glycine [extracellular space] + H+ [extracellular space] <=> Glycine [cytosol] + H+ [cytosol]
   Genes: WP_015022630.1

13. Guanosine transport in via proton symport (GSNt2)
   Guanosine [extracellular space] + H+ [extracellular space] => Guanosine [cytosol] + H+ [cytosol]
   Genes: WP_015021724.1

14. Guanine reversible transport via proton symport (GUAt2r)
   Guanine [extracellular space] + H+ [extracellular space] => Guanine [cytosol] + H+ [cytosol]
   Genes: WP_015021414.1

15. H2O transport via diffusion (H2Ot)
   H2O [extracellular space] <=> H2O [cytosol]
   Genes: WP_015021806.1 (can also be spontaneous)

16. H2St
   Hydrogen sulfide [extracellular space] <=> Hydrogen sulfide [cytosol]
   Genes: none (spontaneous)

17. Hypoxanthine reversible transport via proton symport (HXANt2r)
   H+ [extracellular space] + Hypoxanthine [extracellular space] => H+ [cytosol] + Hypoxanthine [cytosol]
   Genes: WP_015021414.1

18. L-idonate transport via proton symport, reversible (IDONt2r), EC 3.6.3
   H+ [extracellular space] + L-Idonate [extracellular space] <=> H+ [cytosol] + L-Idonate [cytosol]

19. Potassium reversible transport  via proton symport (Kt2r)
   H+ [extracellular space] + Potassium [extracellular space] => H+ [cytosol] + Potassium [cytosol]
   Genes: WP_015021249.1

20. L lysine reversible transport via proton symport (LYSt2r)
   H+ [extracellular space] + L-Lysine [extracellular space] => H+ [cytosol] + L-Lysine [cytosol]
   Genes: WP_015022633.1

21. Sodium proton antiporter  HNA is 11 (NAt3_1)
   Sodium [cytosol] + H+ [extracellular space] => H+ [cytosol] + Sodium [extracellular space]
   Genes: WP_015021083.1 or WP_015021093.1 or WP_015021162.1

22. Sodium proton antiporter (H:NA is 1.5) (NAt3_15)
   2 Sodium [cytosol] + 3 H+ [extracellular space] => 3 H+ [cytosol] + 2 Sodium [extracellular space]
   Genes: WP_015021162.1

23. Ammonia reversible transport (NH4t)
   Ammonium [extracellular space] <=> Ammonium [cytosol]
   Genes: WP_015022572.1 (can also be spontaneous)

24. NMN permease (NMNP)
   NMN [extracellular space] => NMN [cytosol]

25. O2 transport  diffusion (O2t)
   O2 [extracellular space] <=> O2 [cytosol]
   Genes: none (spontaneous)

26. L proline reversible transport via proton symport (PROt2r)
   H+ [extracellular space] + L-Proline [extracellular space] <=> H+ [cytosol] + L-Proline [cytosol]
   Genes: WP_015022620.1 or WP_015022631.1

27. Spermidine transport out via proton antiport (SPMDt3)
   Spermidine [cytosol] + H+ [extracellular space] => H+ [cytosol] + Spermidine [extracellular space]
   Genes: WP_015022192.1

28. Succinate transport via proton symport (SUCCt2r)
   H+ [extracellular space] + Succinate [extracellular space] <=> H+ [cytosol] + Succinate [cytosol]
   Genes: WP_015021578.1

29. Thiamine transport in via proton symport (THMt2)
   H+ [extracellular space] + Thiamin [extracellular space] => H+ [cytosol] + Thiamin [cytosol]

30. Xanthosine transport in via proton symport (XTSNt2)
   H+ [extracellular space] + Xanthosine [extracellular space] <=> H+ [cytosol] + Xanthosine [cytosol]
   Genes: WP_015021724.1

31. Alpha ketoglutaratemalate transporter (AKGMAL)
   2-Oxoglutarate [cytosol] + L-Malate [extracellular space] <=> L-Malate [cytosol] + 2-Oxoglutarate [extracellular space]
   Genes: WP_015021578.1

32. 2 oxoglutarate reversible transport via symport (AKGt2r)
   2-Oxoglutarate [extracellular space] + H+ [extracellular space] <=> 2-Oxoglutarate [cytosol] + H+ [cytosol]
   Genes: WP_015021578.1